# Biosynthesis of various plant secondary metabolites - Pectobacterium atrosepticum SCRI1043
KEGG pathway eca00999
Organism: Pectobacterium atrosepticum SCRI1043 (Prokaryotes > Bacteria > Enterobacteria > Pectobacterium)
Projected from a reference pathway through KEGG orthologs, so not all of it need apply to this organism.
Class: Metabolism > Biosynthesis of other secondary metabolites

## Reactions
* L-Methionine => S-Adenosyl-L-methionine. Orthophosphate + Diphosphate + S-Adenosyl-L-methionine <=> ATP + L-Methionine + H2O (R00177, EC 2.5.1.6). Catalysed by S-adenosylmethionine synthetase: metK (ECA3920).
* cis-beta-D-Glucosyl-2-hydroxycinnamate => cis-2-Hydroxycinnamate. cis-beta-D-Glucosyl-2-hydroxycinnamate + H2O <=> cis-2-Hydroxycinnamate + D-Glucose (R04998, EC 3.2.1.21). Catalysed by beta-glucosidase: bglX (ECA2790); beta-glucosidase: celH (ECA3646).
* 3-Dehydroshikimate => 3,5-Dehydroshikimate. 3-Dehydroshikimate + NADP+ <=> 3,5-Dehydroshikimate + NADPH + H+ (R12885, EC 1.1.1.25). Catalysed by shikimate dehydrogenase: aroE (ECA3995).
